Path2Models BMID000000141868: Benzoate degradation
Organism: Microlunatus phosphovorus (strain ATCC 700054 / DSM 10555 / JCM 9379 / NBRC 101784 / NCIMB 13414 / VKM Ac-1990 / NM-1)
18 reactions and 22 genes.
The model assigns no subsystems; reactions are grouped by the KEGG pathway of their KEGG reaction, so a group may be only a fragment of its pathway. Arrows are two-way because the pipeline did not curate directions.

reaction | equation | compartment | EC | gene rule | PMID
MNXR341_i: Acetyl-CoA:acetyl-CoA C-acetyltransferase | CoA + acetoacetyl-CoA(4-) ⇌ 2 acetyl-CoA(4-) | intracellular | 2.3.1.16, 2.3.1.9 | MLP_29370 or MLP_29950 or MLP_37050 | -
MNXR209_i: Succinyl-CoA:acetyl-CoA C-acyltransferase | CoA + 3-oxoadipyl-CoA(5-) ⇌ acetyl-CoA(4-) + succinyl-CoA(5-) | intracellular | 2.3.1.-, 2.3.1.16, 2.3.1.174 | MLP_23090 | -
MNXR353_i: acetaldehyde:NAD+ oxidoreductase (CoA-acetylating) | H(+) + NADH(2-) + acetyl-CoA(4-) ⇌ CoA + acetaldehyde + NAD(+) | intracellular | 1.2.1.10 | MetaCyc_GHBY_797_MONOMER or MetaCyc_GHBY_1860_MONOMER or MetaCyc_GHBY_1994_MONOMER or MetaCyc_GHBY_2482_MONOMER or MetaCyc_GHBY_2917_MONOMER or MetaCyc_GHBY_2943_MONOMER or MetaCyc_GHBY_3858_MONOMER | -
MNXR7517_i: benzene,NADH:oxygene 1,2-oxidoreductase | H(+) + NADH(2-) + benzene + dioxygen ⇌ cis-1,2-dihydrobenzene-1,2-diol + NAD(+) | intracellular | 1.14.12.3 | MLP_14510 | -
MNXR14769_i: 4-hydroxybenzoate,NADH:oxygen oxidoreductase (3-hydroxylating) | H2O + 3,4-dihydroxybenzoate + NAD(+) ⇌ H(+) + NADH(2-) + 4-hydroxybenzoate + dioxygen | intracellular | 1.14.13.33 | MLP_27010 | -
MNXR230_i: 4-hydroxybenzoate,NADPH:oxygen oxidoreductase (3-hydroxylating) | H2O + 3,4-dihydroxybenzoate + NADP(+) ⇌ H(+) + 4-hydroxybenzoate + dioxygen + NADPH | intracellular | 1.14.13.2, 1.14.13.33 | MLP_27010 or MetaCyc_GHBY_2723_MONOMER | -
MNXR1048_i: Catechol:oxygen 1,2-oxidoreductase(decyclizing) | 2 H(+) + cis,cis-muconate ⇌ catechol + dioxygen | intracellular | 1.13.11.1 | - | -
MNXR4119_i: Protocatechuate:oxygen 3,4-oxidoreductase (decyclizing) | 2 H(+) + 3-carboxy-cis,cis-muconate(3-) ⇌ 3,4-dihydroxybenzoate + dioxygen | intracellular | 1.13.11.3 | - | -
MNXR55632_i: 2-Hydroxymuconate semialdehyde:NAD+ 6-oxidoreductase | 2-Hydroxymuconate semialdehyde + H2O + NAD(+) ⇌ H(+) + NADH(2-) + (3E)-2-oxohex-3-enedioate | intracellular | 1.2.1.-, 1.2.1.32, 1.2.1.85 | MetaCyc_GHBY_2917_MONOMER | -
MNXR59375_i: 4-Oxalocrotonate carboxy-lyase | H(+) + (3E)-2-oxohex-3-enedioate ⇌ CO(2) + 2-Hydroxy-2,4-pentadienoate | intracellular | 4.1.1.77 | - | -
MNXR228_i: 4-Carboxymuconolactone carboxy-lyase | H(+) + 2-(carboxylatomethyl)-5-oxo-2,5-dihydro-2-furoate(2-) ⇌ CO(2) + 5-oxo-4,5-dihydro-2-furylacetate | intracellular | 4.1.1.44 | MLP_09890 or MLP_32580 or MetaCyc_GHBY_997_MONOMER | -
MNXR3657_i: 5-oxo-2,5-dihydrofuran-2-acetate delta3-delat2-isomerase | 5-oxo-2,5-dihydro-2-furylacetate ⇌ 5-oxo-4,5-dihydro-2-furylacetate | intracellular | 5.3.3.4 | - | -
MNXR4008_i: 4-carboxymethylbut-3-en-4-olide enol-lactonohydrolase | H2O + 5-oxo-4,5-dihydro-2-furylacetate ⇌ H(+) + 3-oxoadipate | intracellular | 3.1.1.24 | - | -
MNXR3939_i: 4-carboxy-4-hydroxy-2-oxoadipate oxaloacetate-lyase (pyruvate-forming) | pyruvate + oxaloacetate ⇌ 2-hydroxy-4-oxobutane-1,2,4-tricarboxylate | intracellular | 4.1.3.17, 4.1.3.- | MLP_19810 or MetaCyc_GHBY_1999_MONOMER | -
MNXR7097_i: 4-hydroxy-4-methyl-2-oxoglutarate pyruvate-lyase (pyruvate-forming) | 2 pyruvate ⇌ 4-hydroxy-4-methyl-2-oxoglutarate(2-) | intracellular | 4.1.3.17 | MLP_19810 or MetaCyc_GHBY_1999_MONOMER | -
MNXR5688_i: (S)-3-Hydroxybutanoyl-CoA:NADP+ oxidoreductase | H(+) + acetoacetyl-CoA(4-) + NADPH ⇌ (S)-3-hydroxybutanoyl-CoA(4-) + NADP(+) | intracellular | 1.1.1.157, 1.1.1.35 | MLP_03280 | -
MNXR3656_i: 2,5-Dihydro-5-oxofuran-2-acetate lyase (decyclizing) | H(+) + cis,cis-muconate ⇌ 5-oxo-2,5-dihydro-2-furylacetate | intracellular | 5.5.1.1 | MLP_40790 or MetaCyc_GHBY_4106_MONOMER | -
MNXR3655_i: 2-Carboxy-2,5-dihydro-5-oxofuran-2-acetate lyase (decyclizing) | H(+) + 3-carboxy-cis,cis-muconate(3-) ⇌ 2-(carboxylatomethyl)-5-oxo-2,5-dihydro-2-furoate(2-) | intracellular | 5.5.1.2 | - | -